Tyrosine metabolism in Escherichia coli EC302 04
Subsystem of AGORA2 Escherichia coli EC302 04, a genome-scale metabolic model of Escherichia coli EC302 04, version 2.01. It holds 18 reactions and 34 genes.

1. 3, 4-Dihydroxyphenylethyleneglycol:NAD+ Oxidoreductase (34DHOXPEGOX), EC 1.1.1.1
   3,4-Dihydroxymandelaldehyde + H+ + NADH <-> 3,4-Dihydroxyphenylethyleneglycol + NAD+  (cytosol)
   Genes: C381_RS21920 or C381_RS10020 or C381_RS18780 or WP_000645211.1 or C381_RS15905 or WP_032357547.1 or WP_001058800.1 or C381_RS00110 or C381_RS11585
   Rhea 31150; KEGG R04880; MetaNetX MNXR94833

2. 3-Hydroxyphenylacetate,NADH:oxygen oxidoreductase (3-hydroxylating) (3HPHACOX), EC 1.14.13.3
   3-Hydroxyphenylacetate + H+ + NADH + O2 -> (3,4-dihydroxyphenyl)acetate + H2O + NAD+  (cytosol)
   Genes: C381_RS04560
   MetaNetX MNXR15304

3. 3,4-dihydroxyphenylacetate 2,3-dioxygenase (DHPDO), EC 1.13.11.15
   (3,4-dihydroxyphenyl)acetate + O2 -> 5-Carboxymethyl-2-hydroxymuconate semialdehyde + H+  (cytosol)
   Genes: (WP_000516990.1 or C381_RS04530) or (C381_RS04530 or WP_000516990.1)
   MetaNetX MNXR56777

4. 4 carboxy 2 hydroxymuconate 6 semialdehyde dehydrogenase (4C2HM6SADH), EC 1.1.1.312
   5-Carboxymethyl-2-hydroxymuconate semialdehyde + H2O + NAD+ -> 5-Carboxymethyl-2-hydroxymuconate + 2 H+ + NADH  (cytosol)
   Genes: C381_RS04525 or WP_000757512.1
   MetaNetX MNXR56603

5. 5 carboxymethyl 2 hydroxymuconate delta isomerase (5CM2HMUDI), EC 5.3.3.10
   5-Carboxymethyl-2-hydroxymuconate <-> 5-Carboxy-2-oxohept-3-enedioate  (cytosol)
   Genes: WP_001119875.1 or C381_RS04535
   MetaNetX MNXR81415

6. 5 carboxy 2 oxohept 3 enedioate decarboxylation (5C2O3EDDC), EC 4.1.1.68
   5-Carboxy-2-oxohept-3-enedioate + H+ -> 2-Hydroxyhepta-2-4-dienedioate + CO2  (cytosol)
   Genes: C381_RS04520
   MetaNetX MNXR85217

7. 2-hydroxyhepta-2,4-diene-1,7-dioate isomerase (HHDDI), EC 4.1.1.68
   2-Hydroxyhepta-2-4-dienedioate <-> 2-Oxohept-3-ene-1,7-dioate  (cytosol)
   Genes: WP_000679087.1 or C381_RS04520
   MetaNetX MNXR85184

8. 2-oxo-hept-3-ene-1,7-dioate hydratase (OHEDH), EC 4.2.1.-
   2-Oxohept-3-ene-1,7-dioate + H2O -> 2,4-Dihydroxyhept-2-enedioate  (cytosol)
   Genes: C381_RS04540 or WP_000459750.1
   MetaNetX MNXR83522

9. 2,4-dihydroxyhept-2-ene-1,7-dioic acid aldolase (DHEDAA), EC 4.1.2.52
   2,4-Dihydroxyhept-2-enedioate -> Pyruvate + Succinic semialdehyde  (cytosol)
   Genes: C381_RS04545 or WP_000431707.1
   MetaNetX MNXR59271

10. Arogenate dehydrogenase (NAD+) (L_AROND), EC 1.3.1.43
   L-Arogenate + NAD+ <-> CO2 + NADH + L-tyrosine  (cytosol)
   Genes: 1230480.3.4568_10_23.peg
   MetaNetX MNXR7251

11. 2-iminoacetate synthase (2IMZS)
   S-Adenosyl-L-methionine + NADPH + L-tyrosine <-> 5-Deoxyadenosine + H+ + Iminoglycine + L-methionine + NADP+ + p-Cresol  (cytosol)
   Genes: 1230480.3.3329.peg

12. Tyrosine Transaminase (TYRTA), EC 2.6.1.1, 2.6.1.5, 2.6.1.57, 2.6.1.9
   2-Oxoglutarate + L-tyrosine <-> 3-(4-hydroxyphenyl)pyruvate + L-glutamate  (cytosol)
   Genes: 1230480.3.2115_21.peg or 1230480.3.240_16.peg or 1230480.3.314_20.peg or 1230480.3.4453_21.peg or 1230480.3.914_21.peg
   KEGG R00734; MetaNetX MNXR105000

13. 4-Hydroxyphenylpyruvate:oxygen oxidoreductase (decarboxylating) (34HPPORdc)
   2 3-(4-hydroxyphenyl)pyruvate + O2 -> 2 4-hydroxyphenylacetate + 2 CO2  (cytosol)
   Genes: WP_000815342.1

14. 4-hydroxyphenylacetate,nadh[c]:oxygen oxidoreductase (3-hydroxylating) (4HP34DHPD), EC 1.14.13.3
   4-hydroxyphenylacetate + H+ + NADH + O2 -> (3,4-dihydroxyphenyl)acetate + H2O + NAD+  (cytosol)
   Genes: C381_RS04560
   MetaNetX MNXR72011

15. 3-Maleylpyruvate cis-trans-isomerase (MPTI)
   Maleylpyruvate <-> 3-Fumarylpyruvate  (cytosol)
   Genes: WP_000969353.1 or WP_000861334.1

16. prephenate dehydrogenase (PPND), EC 1.3.1.12
   NAD+ + Prephenate -> 3-(4-hydroxyphenyl)pyruvate + CO2 + NADH  (cytosol)
   Genes: 1230480.3.4568_10_23.peg
   MetaNetX MNXR4402

17. PrephenateNADP+ oxidoreductase(decarboxylating) (PPND2), EC 1.3.1.13
   NADP+ + Prephenate -> 3-(4-hydroxyphenyl)pyruvate + CO2 + NADPH  (cytosol)
   Genes: C381_RS23050
   MetaNetX MNXR4403

18. Tyramine:Oxygen Oxidoreductase (Deaminating) (Flavin-Containing) (Cytosol) (TYROXDAc), EC 1.4.3.21, 1.4.3.4, 1.4.9.2, 1.4.99.4
   H2O + O2 + Tyramine -> (4-hydroxyphenyl)acetaldehyde + Hydrogen peroxide + Ammonium  (cytosol)
   Genes: C381_RS10965
   KEGG R02382; MetaNetX MNXR104996